m9-EX_glyc_e5.0-deletion_Ar2Context_Model (extrevaro/e-merlin): Arginine and proline metabolism
Organism: Escherichia coli str. K-12 substr. MG1655
22 reactions and 28 genes.
The model file names no subsystems; reactions are grouped by the subsystem or pathway that their identifiers have in BiGG, VMH, KEGG or MetaCyc, so a group may be only a fragment of its pathway.

1. Aminobutyraldehyde dehydrogenase (ABUTD), EC 1.2.1.-, 1.2.1.19, 1.2.1.3
   4-Aminobutanal + H2O + NAD+ -> 4-Aminobutanoate + 2 H+ + NADH  (cytosol)
   Genes: patD [b1444]

2. 4-aminobutyrate transaminase (ABTA), EC 2.6.1.19
   4-Aminobutanoate + 2-Oxoglutarate -> L-Glutamate + Succinic semialdehyde  (cytosol)
   Genes: puuE [b1302] or gabT [b2662]

3. N-acetylglutamate synthase (ACGS), EC 2.3.1.1
   Acetyl-CoA + L-Glutamate -> N-Acetyl-L-glutamate + CoA + H+  (cytosol)
   Genes: argA [b2818]

4. Acetylglutamate kinase (ACGK), EC 2.7.2.8
   N-Acetyl-L-glutamate + ATP C10H12N5O13P3 -> N-Acetyl-L-glutamyl 5-phosphate + ADP C10H12N5O10P2  (cytosol)
   Genes: argB [b3959]

5. N-acetyl-g-glutamyl-phosphate reductase (AGPR), EC 1.2.1.38
   N-Acetyl-L-glutamate 5-semialdehyde + NADP+ + Phosphate <-> N-Acetyl-L-glutamyl 5-phosphate + H+ + NADPH  (cytosol)
   Genes: argC [b3958]

6. Acetylornithine transaminase (ACOTA), EC 2.6.1.11
   N2-Acetyl-L-ornithine + 2-Oxoglutarate <-> N-Acetyl-L-glutamate 5-semialdehyde + L-Glutamate  (cytosol)
   Genes: astC [b1748] or argD [b3359]

7. Glutamate 5-kinase (GLU5K), EC 2.7.2.11
   ATP C10H12N5O13P3 + L-Glutamate -> ADP C10H12N5O10P2 + L-Glutamate 5-phosphate  (cytosol)
   Genes: proB [b0242]

8. Glutamate-5-semialdehyde dehydrogenase (G5SD), EC 1.2.1.41
   L-Glutamate 5-phosphate + H+ + NADPH -> L-Glutamate 5-semialdehyde + NADP+ + Phosphate  (cytosol)
   Genes: proA [b0243]

9. L-glutamate 5-semialdehyde dehydratase (spontaneous) (G5SADs)
   L-Glutamate 5-semialdehyde -> 1-Pyrroline-5-carboxylate + H2O + H+  (cytosol)
   Genes: none (spontaneous)

10. Pyrroline-5-carboxylate reductase (P5CR), EC 1.5.1.2
   1-Pyrroline-5-carboxylate + 2 H+ + NADPH -> NADP+ + L-Proline  (cytosol)
   Genes: proC [b0386]

11. Gamma-hydroxybutyrate dehydrogenase (NADH) (GHBDHx), EC 1.1.1.61
   H+ + NADH + Succinic semialdehyde <-> Gamma-hydroxybutyrate + NAD+  (cytosol)
   Genes: yihU [b3882]

12. Succinate-semialdehyde dehydrogenase (NAD) (SSALx), EC 1.2.1.16, 1.2.1.24
   H2O + NAD+ + Succinic semialdehyde -> 2 H+ + NADH + Succinate  (cytosol)
   Genes: sad [b1525]

13. Succinate-semialdehyde dehydrogenase (NADP) (SSALy), EC 1.2.1.16, 1.2.1.79
   H2O + NADP+ + Succinic semialdehyde -> 2 H+ + NADPH + Succinate  (cytosol)
   Genes: sad [b1525] or gabD [b2661]

14. Acetylornithine deacetylase (ACODA), EC 3.5.1.14, 3.5.1.16
   N2-Acetyl-L-ornithine + H2O -> Acetate + Ornithine  (cytosol)
   Genes: argE [b3957]

15. Ornithine Decarboxylase (ORNDC), EC 4.1.1.17
   H+ + Ornithine -> CO2 + Putrescine  (cytosol)
   Genes: speF [b0693] or speC [b2965]

16. Spermidine synthase (SPMS), EC 2.5.1.16
   S-Adenosylmethioninamine + Putrescine -> 5-Methylthioadenosine + H+ + Spermidine  (cytosol)
   Genes: speE [b0121]

17. Methylthioadenosine nucleosidase (MTAN), EC 3.2.2.16, 3.2.2.9
   5-Methylthioadenosine + H2O -> 5-Methylthio-D-ribose + Adenine  (cytosol)
   Genes: mtn [b0159]

18. Ornithine carbamoyltransferase (OCBT), EC 2.1.3.3
   Carbamoyl phosphate + Ornithine <-> L-Citrulline + H+ + Phosphate  (cytosol)
   Genes: argF [b0273] or argI [b4254]

19. Argininosuccinate synthase (ARGSS), EC 6.3.4.5
   L-Aspartate + ATP C10H12N5O13P3 + L-Citrulline -> AMP C10H12N5O7P + N(omega)-(L-Arginino)succinate + H+ + Diphosphate  (cytosol)
   Genes: argG [b3172]

20. Argininosuccinate lyase (ARGSL), EC 4.3.2.1
   N(omega)-(L-Arginino)succinate <-> L-Arginine + Fumarate  (cytosol)
   Genes: argH [b3960]

21. Adenosylmethionine decarboxylase (ADMDC), EC 4.1.1.50
   S-Adenosyl-L-methionine + H+ -> S-Adenosylmethioninamine + CO2  (cytosol)
   Genes: speD [b0120]

22. Aminopeptidase (pro-gly) (AMPTASEPG)
   H2O + L-Prolinylglycine -> Glycine + L-Proline  (cytosol)
   Genes: pepD [b0237] or pepN [b0932] or pepB [b2523] or pepA [b4260]

Genes: puuE, gabT, patD, argB, argA, argE, astC, argD, argC, speD, pepD, pepN, pepB, pepA, argH, argG, yihU, proA, proB, mtn, speF, speC, proC, argF, argI, speE, sad, gabD